Pathway: Biosynthesis of cofactors - Metabacillus endolithicus (part 2 of 2)
KEGG pathway menl01240
Organism: Metabacillus endolithicus (Prokaryotes > Bacteria > Bacilli > Metabacillus)
The steps and any description are KEGG's general ones. This genome's genes are matched to them by orthology.

## Thiamine biosynthesis, prokaryotes, AIR (+ DXP/glycine) => TMP/TPP (module M00895, partly present)
Step 8: 4-Amino-5-hydroxymethyl-2-methylpyrimidine diphosphate + 2-(2-Carboxy-4-methylthiazol-5-yl)ethyl phosphate => Thiamin monophosphate. 4-Amino-5-hydroxymethyl-2-methylpyrimidine diphosphate + 2-(2-Carboxy-4-methylthiazol-5-yl)ethyl phosphate <=> Thiamin monophosphate + Diphosphate + CO2 (R10712, EC 2.5.1.3). Catalysed by thiamine-phosphate pyrophosphorylase: thiE (MVE64_18215).
Step 9: Thiamin monophosphate => Thiamin diphosphate. ATP + Thiamin monophosphate <=> ADP + Thiamin diphosphate (R00617, EC 2.7.4.16). Catalysed by thiamine-monophosphate kinase: thiL (MVE64_14820).

## Riboflavin biosynthesis, plants and bacteria, GTP => riboflavin/FMN/FAD (module M00125, partly present)
Step 1: GTP => 2,5-Diamino-6-(5-phospho-D-ribosylamino)pyrimidin-4(3H)-one. GTP + 4 H2O <=> Formate + 2,5-Diamino-6-(5-phospho-D-ribosylamino)pyrimidin-4(3H)-one + 2 Orthophosphate (R00425, EC 3.5.4.25). Catalysed by GTP cyclohydrolase II: MVE64_14540; 3,4-dihydroxy 2-butanone 4-phosphate synthase / GTP cyclohydrolase II: MVE64_04460.
Step 2: 2,5-Diamino-6-(5-phospho-D-ribosylamino)pyrimidin-4(3H)-one => 5-Amino-6-(5'-phosphoribosylamino)uracil. Reaction R03459. No gene is listed for this step.
Step 3: 5-Amino-6-(5'-phosphoribosylamino)uracil => 5-Amino-6-(5'-phospho-D-ribitylamino)uracil. Reaction R03458. No gene is listed for this step.
Step 4: 5-Amino-6-(5'-phospho-D-ribitylamino)uracil => 5-Amino-6-(1-D-ribitylamino)uracil. 5-Amino-6-(5'-phospho-D-ribitylamino)uracil + H2O <=> 5-Amino-6-(1-D-ribitylamino)uracil + Orthophosphate (R07280, EC 3.1.3.104). Catalysed by 5-amino-6-(5-phospho-D-ribitylamino)uracil phosphatase: MVE64_17925.
Step 5: New starting compound: D-Ribulose 5-phosphate => L-3,4-Dihydroxybutan-2-one 4-phosphate. D-Ribulose 5-phosphate <=> L-3,4-Dihydroxybutan-2-one 4-phosphate + Formate (R07281, EC 4.1.99.12). Catalysed by 3,4-dihydroxy 2-butanone 4-phosphate synthase / GTP cyclohydrolase II: MVE64_04460.
Step 6: 5-Amino-6-(1-D-ribitylamino)uracil + L-3,4-Dihydroxybutan-2-one 4-phosphate => 6,7-Dimethyl-8-(D-ribityl)lumazine. 5-Amino-6-(1-D-ribitylamino)uracil + L-3,4-Dihydroxybutan-2-one 4-phosphate <=> 6,7-Dimethyl-8-(D-ribityl)lumazine + 2 H2O + Orthophosphate (R04457, EC 2.5.1.78). Catalysed by 6,7-dimethyl-8-ribityllumazine synthase: ribE (MVE64_04455).
Step 7: 6,7-Dimethyl-8-(D-ribityl)lumazine => Riboflavin. 2 6,7-Dimethyl-8-(D-ribityl)lumazine <=> Riboflavin + 5-Amino-6-(1-D-ribitylamino)uracil (R00066, EC 2.5.1.9). Catalysed by riboflavin synthase: ribE (MVE64_04465).
Step 8: Riboflavin => FMN. ATP + Riboflavin <=> ADP + FMN (R00549, EC 2.7.1.26). Catalysed by riboflavin kinase / FMN adenylyltransferase: MVE64_18495, ribF (MVE64_23820).
Step 9: FMN => FAD. ATP + FMN <=> Diphosphate + FAD (R00161, EC 2.7.7.2). Catalysed by riboflavin kinase / FMN adenylyltransferase: MVE64_18495, ribF.

## Cobalamin biosynthesis, cobyrinate a,c-diamide => cobalamin (module M00122, partly present)
Step 1: Cob(II)yrinate a,c diamide => Adenosyl cobyrinate a,c diamide. Reaction R12184. No gene is listed for this step.
Step 2: Adenosyl cobyrinate a,c diamide => Adenosyl cobyrinate hexaamide. Reaction R05225. No gene is listed for this step.
Step 3: Adenosyl cobyrinate hexaamide => Adenosyl cobinamide. ATP + Adenosyl cobyrinate hexaamide + (R)-1-Aminopropan-2-ol <=> ADP + Orthophosphate + Adenosyl cobinamide (R07302, EC 6.3.1.10). Catalysed by adenosylcobinamide-phosphate synthase: cbiB (MVE64_25365).
Step 4: Adenosyl cobinamide => Adenosyl cobinamide phosphate. Adenosyl cobinamide + ATP <=> Adenosyl cobinamide phosphate + ADP (R05221, EC 2.7.1.156). Catalysed by adenosylcobinamide kinase / adenosylcobinamide-phosphate guanylyltransferase: cobU (MVE64_25345). Alternatively: Adenosyl cobinamide + GTP <=> Adenosyl cobinamide phosphate + GDP (R06558, EC 2.7.1.156). Catalysed by adenosylcobinamide kinase / adenosylcobinamide-phosphate guanylyltransferase: cobU.
  Alternative to steps 3-4: Adenosyl cobyrinate hexaamide => Adenosyl cobinamide phosphate. Adenosyl cobyrinate hexaamide + D-1-Aminopropan-2-ol O-phosphate + ATP <=> Adenosyl cobinamide phosphate + ADP + Orthophosphate (R06529, EC 6.3.1.10). Catalysed by adenosylcobinamide-phosphate synthase: cbiB.
Step 5: Adenosyl cobinamide phosphate => Adenosine-GDP-cobinamide. Adenosyl cobinamide phosphate + GTP <=> Adenosine-GDP-cobinamide + Diphosphate (R05222, EC 2.7.7.62). Catalysed by adenosylcobinamide kinase / adenosylcobinamide-phosphate guanylyltransferase: cobU.
Step 6: New starting compound: Dimethylbenzimidazole => N1-(5-Phospho-alpha-D-ribosyl)-5,6-dimethylbenzimidazole. Nicotinate D-ribonucleotide + Dimethylbenzimidazole <=> Nicotinate + N1-(5-Phospho-alpha-D-ribosyl)-5,6-dimethylbenzimidazole + H+ (R04148, EC 2.4.2.21). Catalysed by nicotinate-nucleotide--dimethylbenzimidazole phosphoribosyltransferase: cobT (MVE64_25320).
Step 7: N1-(5-Phospho-alpha-D-ribosyl)-5,6-dimethylbenzimidazole => alpha-Ribazole. Reaction R04594. No gene is listed for this step.
Step 8: Adenosine-GDP-cobinamide + alpha-Ribazole => Cobamide coenzyme. Cobamide coenzyme + GMP <=> Adenosine-GDP-cobinamide + alpha-Ribazole (R05223, EC 2.7.8.26). Catalysed by adenosylcobinamide-GDP ribazoletransferase: cobS (MVE64_25350).

## Cobalamin biosynthesis, aerobic, uroporphyrinogen III => precorrin 2 => cobyrinate a,c-diamide (module M00925, partly present)
Step 1: Uroporphyrinogen III => Precorrin 2. Reaction R03194 (cobA), as in step 6 of module M00846.
Step 2: Precorrin 2 => Precorrin 3A. Reaction R03948. No gene is listed for this step.
Step 3: Precorrin 3A => Precorrin 3B. Reaction R05217. No gene is listed for this step.
Step 4: Precorrin 3B => Precorrin 4. Reaction R05180. No gene is listed for this step.
Step 5: Precorrin 4 => Precorrin 5. S-Adenosyl-L-methionine + Precorrin 4 <=> S-Adenosyl-L-homocysteine + Precorrin 5 (R05181, EC 2.1.1.133). Catalysed by precorrin-4/cobalt-precorrin-4 C11-methyltransferase: cobM.
Step 6: Precorrin 5 => Precorrin 6X. Reaction R05219. No gene is listed for this step.
Step 7: Precorrin 6X => Precorrin 6Y. Precorrin 6Y + NADP+ <=> Precorrin 6X + NADPH + H+ (R05150, EC 1.3.1.54). Catalysed by precorrin-6A/cobalt-precorrin-6A reductase: cobK.
Step 8: Precorrin 6Y => Precorrin 8X. 2 S-Adenosyl-L-methionine + Precorrin 6Y <=> 2 S-Adenosyl-L-homocysteine + Precorrin 8X + CO2 (R05149, EC 2.1.1.132). Catalysed by precorrin-6B C5,15-methyltransferase / cobalt-precorrin-6B C5,C15-methyltransferase: cbiT.
Step 9: Precorrin 8X <=> Hydrogenobyrinate (R05177, EC 5.4.99.61). Catalysed by precorrin-8X/cobalt-precorrin-8 methylmutase: MVE64_25275.
Step 10: Hydrogenobyrinate => Hydrogenobyrinate a,c diamide. Hydrogenobyrinate + 2 L-Glutamine + 2 ATP + 2 H2O <=> Hydrogenobyrinate a,c diamide + 2 Orthophosphate + 2 L-Glutamate + 2 ADP (R05224, EC 6.3.5.9). Catalysed by cobyrinic acid a,c-diamide synthase: MVE64_25310.
Step 11: Hydrogenobyrinate a,c diamide => Cob(II)yrinate a,c diamide. Reaction R05227. No gene is listed for this step.

## Pantothenate biosynthesis, valine/L-aspartate => pantothenate (module M00119, partly present)
Step 1: L-Valine <=> 3-Methyl-2-oxobutanoic acid. L-Valine + 2-Oxoglutarate <=> 3-Methyl-2-oxobutanoic acid + L-Glutamate (R01214, EC 2.6.1.42). Catalysed by branched-chain amino acid aminotransferase: MVE64_02965, ilvE (MVE64_06645).
Step 2: 3-Methyl-2-oxobutanoic acid => 2-Dehydropantoate. Reaction R01226. No gene is listed for this step.
Step 3: 2-Dehydropantoate => (R)-Pantoate. (R)-Pantoate + NADP+ <=> 2-Dehydropantoate + NADPH + H+ (R02472, EC 1.1.1.169). Catalysed by 2-dehydropantoate 2-reductase: MVE64_22620.
Step 4: New starting compound: L-Aspartate => beta-Alanine. L-Aspartate <=> beta-Alanine + CO2 (R00489, EC 4.1.1.11). Catalysed by aspartate 1-decarboxylase: panD (MVE64_04000).
Step 5: (R)-Pantoate + beta-Alanine => Pantothenate. ATP + (R)-Pantoate + beta-Alanine <=> AMP + Diphosphate + Pantothenate (R02473, EC 6.3.2.1). Catalysed by pantoate--beta-alanine ligase: panC (MVE64_04005).

## Molybdenum cofactor biosynthesis, GTP => molybdenum cofactor (module M00880, partly present)
Step 1: GTP => (8S)-3',8-Cyclo-7,8-dihydroguanosine 5'-triphosphate. GTP + S-Adenosyl-L-methionine + Reduced acceptor <=> (8S)-3',8-Cyclo-7,8-dihydroguanosine 5'-triphosphate + 5'-Deoxyadenosine + L-Methionine + Acceptor (R09394, EC 4.1.99.22). Catalysed by GTP 3',8-cyclase: moaA (MVE64_02760).
Step 2: (8S)-3',8-Cyclo-7,8-dihydroguanosine 5'-triphosphate => Precursor Z. (8S)-3',8-Cyclo-7,8-dihydroguanosine 5'-triphosphate + H2O <=> Precursor Z + Diphosphate (R11372, EC 4.6.1.17). Catalysed by cyclic pyranopterin monophosphate synthase: moaC (MVE64_14850).
Step 3: Precursor Z => Molybdopterin. Precursor Z + 2 Thiocarboxy-[sulfur-carrier protein] <=> Molybdopterin + 2 Sulfur-carrier protein (R09395, EC 2.8.1.12). Catalysed by molybdopterin synthase catalytic subunit: MVE64_22405.
Step 4: Molybdopterin => Adenylated molybdopterin. ATP + Molybdopterin <=> Diphosphate + Adenylated molybdopterin (R09726, EC 2.7.7.75). Catalysed by molybdopterin adenylyltransferase: MVE64_07120.
Step 5: Adenylated molybdopterin => Molybdoenzyme molybdenum cofactor. Reaction R09735. No gene is listed for this step.

## De novo pyrimidine biosynthesis, glutamine (+ PRPP) => UMP (module M00051, partly present)
Step 1: L-Glutamine => Carbamoyl phosphate. Reaction R00575. No gene is listed for this step.
Step 2: Carbamoyl phosphate => N-Carbamoyl-L-aspartate. Reaction R01397. No gene is listed for this step.
Step 3: N-Carbamoyl-L-aspartate => (S)-Dihydroorotate. Reaction R01993. No gene is listed for this step.
Step 4: (S)-Dihydroorotate => Orotate. (S)-Dihydroorotate + NAD+ <=> Orotate + H+ + NADH (R01869, EC 1.3.1.14). Catalysed by dihydroorotate dehydrogenase electron transfer subunit: MVE64_23215; dihydroorotate dehydrogenase (NAD+) catalytic subunit: MVE64_23220.
Step 5: Orotate + 5-Phospho-alpha-D-ribose 1-diphosphate => Orotidine 5'-phosphate. Orotidine 5'-phosphate + Diphosphate <=> Orotate + 5-Phospho-alpha-D-ribose 1-diphosphate (R01870, EC 2.4.2.10). Catalysed by orotate phosphoribosyltransferase: pyrE (MVE64_23230).
Step 6: Orotidine 5'-phosphate => UMP. Orotidine 5'-phosphate <=> UMP + CO2 (R00965, EC 4.1.1.23). Catalysed by orotidine-5'-phosphate decarboxylase: pyrF (MVE64_23225).

## Lipoic acid biosynthesis, animals and bacteria, octanoyl-ACP => dihydrolipoyl-H => dihydrolipoyl-E2 (module M00883, partly present)
Step 1: Octanoyl-[acp] => [Glycine cleavage system H]-N6-octanoyl-L-lysine. Octanoyl-[acp] + Glycine cleavage system H <=> [Glycine cleavage system H]-N6-octanoyl-L-lysine + Acyl-carrier protein (R12428, EC 2.3.1.181). Catalysed by lipoyl(octanoyl) transferase: MVE64_05100.
Step 2: [Glycine cleavage system H]-N6-octanoyl-L-lysine => Dihydrolipoylprotein. Reaction R12424. No gene is listed for this step.
Step 3: Dihydrolipoylprotein => Enzyme N6-(dihydrolipoyl)lysine. Dihydrolipoylprotein + Lipoyl-carrier protein E2 <=> Glycine cleavage system H + Enzyme N6-(dihydrolipoyl)lysine (R12432, EC 2.3.1.204). Catalysed by lipoyl-[GcvH]:protein N-lipoyltransferase: MVE64_12470.

## Further reactions
  2-Methoxy-6-all-trans-polyprenyl-1,4-benzoquinol => 5-Methoxy-2-methyl-3-(all-trans-polyprenyl)benzene-1,4-diol. S-Adenosyl-L-methionine + 2-Methoxy-6-all-trans-polyprenyl-1,4-benzoquinol <=> S-Adenosyl-L-homocysteine + 5-Methoxy-2-methyl-3-(all-trans-polyprenyl)benzene-1,4-diol (R09737, EC 2.1.1.201). Catalysed by demethylmenaquinone methyltransferase / 2-methoxy-6-polyprenyl-1,4-benzoquinol methylase: MVE64_04175.
  D-Fructose 6-phosphate => D-Mannose 6-phosphate. D-Mannose 6-phosphate <=> D-Fructose 6-phosphate (R00772, EC 5.3.1.8). Catalysed by mannose-6-phosphate isomerase: manA (MVE64_10030), manA (MVE64_19065).
  7,8-Dihydroneopterin => 6-(Hydroxymethyl)-7,8-dihydropterin. 7,8-Dihydroneopterin <=> Glycolaldehyde + 6-(Hydroxymethyl)-7,8-dihydropterin (R03504, EC 4.1.2.25). Catalysed by 7,8-dihydroneopterin aldolase/epimerase/oxygenase: folB (MVE64_13935).
  Dihydrofolate <=> Tetrahydrofolate. Tetrahydrofolate + NAD+ <=> Dihydrofolate + NADH + H+ (R00936, EC 1.5.1.3). Catalysed by dihydrofolate reductase: MVE64_03610.
  Dihydrofolate <=> Tetrahydrofolate. Tetrahydrofolate + NADP+ <=> Dihydrofolate + NADPH + H+ (R00939, EC 1.5.1.3). Catalysed by dihydrofolate reductase: MVE64_03610.
  D-Glucose 1-phosphate => UDP-glucose. UTP + D-Glucose 1-phosphate <=> Diphosphate + UDP-glucose (R00289, EC 2.7.7.9). Catalysed by UTP--glucose-1-phosphate uridylyltransferase: galU (MVE64_05355), galU (MVE64_11580).
  UDP-glucose => UDP-glucuronate. UDP-glucose + H2O + 2 NAD+ <=> UDP-glucuronate + 2 NADH + 2 H+ (R00286, EC 1.1.1.22). Catalysed by UDPglucose 6-dehydrogenase: MVE64_11575.
  Thiamine => Thiamin diphosphate. ATP + Thiamine <=> AMP + Thiamin diphosphate (R00619, EC 2.7.6.2). Catalysed by thiamine pyrophosphokinase: MVE64_23365.
  8-Amino-7-oxononanoate => 7,8-Diaminononanoate. S-Adenosyl-L-methionine + 8-Amino-7-oxononanoate <=> S-Adenosyl-4-methylthio-2-oxobutanoate + 7,8-Diaminononanoate (R03231, EC 2.6.1.62). Catalysed by adenosylmethionine---8-amino-7-oxononanoate aminotransferase: bioA (MVE64_00695).
  Dethiobiotin => Biotin. Dethiobiotin + Sulfur donor + 2 S-Adenosyl-L-methionine + 2 e- + 2 H+ <=> Biotin + 2 L-Methionine + 2 5'-Deoxyadenosine (R01078, EC 2.8.1.6). Catalysed by biotin synthase: bioB (MVE64_03495).
  (2R)-O-Phospho-3-sulfolactate => (2R)-3-Sulfolactate. (2R)-O-Phospho-3-sulfolactate + H2O <=> (2R)-3-Sulfolactate + Orthophosphate (R05789, EC 3.1.3.71). Catalysed by 2-phosphosulfolactate phosphatase: MVE64_22150.
  (2R)-3-Sulfolactate => 3-Sulfopyruvate. (2R)-3-Sulfolactate + NAD+ <=> 3-Sulfopyruvate + NADH + H+ (R07136, EC 1.1.1.337). Catalysed by L-2-hydroxycarboxylate dehydrogenase (NAD+): MVE64_18720, MVE64_18725.
  3-Aminopropanal => beta-Alanine. 3-Aminopropanal + NAD+ + H2O <=> beta-Alanine + NADH + H+ (R00904, EC 1.2.1.3). Catalysed by aldehyde dehydrogenase (NAD+): MVE64_09395, MVE64_18505, MVE64_19810.
  D-Ribose 5-phosphate + D-Glyceraldehyde 3-phosphate + L-Glutamine => Pyridoxal phosphate. D-Ribose 5-phosphate + D-Glyceraldehyde 3-phosphate + L-Glutamine <=> Pyridoxal phosphate + L-Glutamate + 3 H2O + Orthophosphate (R10089, EC 4.3.3.6). Catalysed by pyridoxal 5'-phosphate synthase pdxS subunit: pdxS (MVE64_13565); pyridoxal 5'-phosphate synthase pdxT subunit: pdxT (MVE64_13570).
  4-Amino-4-deoxychorismate => 4-Aminobenzoate. 4-Amino-4-deoxychorismate <=> 4-Aminobenzoate + Pyruvate (R05553, EC 4.1.3.38). Catalysed by 4-amino-4-deoxychorismate lyase: pabC (MVE64_13925).
  Phylloquinone => Phylloquinol. Phylloquinone + NADH + H+ <=> Phylloquinol + NAD+ (R03816, EC 1.6.5.2). Catalysed by NAD(P)H dehydrogenase (quinone): wrbA (MVE64_03360).
  Heme => Heme O. Heme + H2O + trans,trans-Farnesyl diphosphate <=> Heme O + Diphosphate (R07411, EC 2.5.1.141). Catalysed by heme o synthase: cyoE (MVE64_22860).
  Heme O => Heme A. Heme O + H2O + 2 Acceptor <=> Heme A + 2 Reduced acceptor (R07412, EC 1.17.99.9). Catalysed by heme a synthase: MVE64_22855.
  GTP => 7,8-Dihydroneopterin 3'-triphosphate. GTP + H2O <=> 7,8-Dihydroneopterin 3'-triphosphate + Formate (R00424, EC 3.5.4.16). Catalysed by GTP cyclohydrolase IA: folE (MVE64_04190); GTP cyclohydrolase IB: folE2 (MVE64_07705).
  7,8-Dihydroneopterin 3'-triphosphate => 6-Pyruvoyltetrahydropterin. 7,8-Dihydroneopterin 3'-triphosphate <=> 6-Pyruvoyltetrahydropterin + Triphosphate (R04286, EC 4.2.3.12). Catalysed by 6-pyruvoyltetrahydropterin/6-carboxytetrahydropterin synthase: queD (MVE64_21920).
  4-Methyl-5-(2-phosphooxyethyl)thiazole + 4-Amino-5-hydroxymethyl-2-methylpyrimidine diphosphate => Thiamin monophosphate. 4-Amino-5-hydroxymethyl-2-methylpyrimidine diphosphate + 4-Methyl-5-(2-phosphooxyethyl)thiazole <=> Diphosphate + Thiamin monophosphate (R03223, EC 2.5.1.3). Catalysed by thiamine-phosphate pyrophosphorylase: thiE.
  Menaquinone => Menaquinol. Menaquinone + H+ + NADH <=> Menaquinol + NAD+ (R02964, EC 1.6.5.2). Catalysed by NAD(P)H dehydrogenase (quinone): wrbA.
  NAD+ => NADP+. ATP + NAD+ <=> ADP + NADP+ (R00104, EC 2.7.1.23). Catalysed by NAD+ kinase: MVE64_07170, MVE64_18160.
  Dihydrofolate <=> Folate. Dihydrofolate + NAD+ <=> Folate + NADH + H+ (R02235, EC 1.5.1.3). Catalysed by dihydrofolate reductase: MVE64_03610.
  Folate => Tetrahydrofolate. Tetrahydrofolate + 2 NAD+ <=> Folate + 2 NADH + 2 H+ (R00937, EC 1.5.1.3). Catalysed by dihydrofolate reductase: MVE64_03610.
  Folate => Tetrahydrofolate. Tetrahydrofolate + 2 NADP+ <=> Folate + 2 NADPH + 2 H+ (R00940, EC 1.5.1.3). Catalysed by dihydrofolate reductase: MVE64_03610.
  Dihydrofolate <=> Folate. Dihydrofolate + NADP+ <=> Folate + NADPH + H+ (R02236, EC 1.5.1.3). Catalysed by dihydrofolate reductase: MVE64_03610.
  Thiamine => 5-(2-Hydroxyethyl)-4-methylthiazole + 4-Amino-5-hydroxymethyl-2-methylpyrimidine. Thiamine + H2O <=> 4-Amino-5-hydroxymethyl-2-methylpyrimidine + 5-(2-Hydroxyethyl)-4-methylthiazole + H+ (R02133, EC 3.5.99.2). Catalysed by thiaminase (transcriptional activator TenA): tenA (MVE64_21430).
  4-Amino-5-hydroxymethyl-2-methylpyrimidine => 4-Amino-2-methyl-5-(phosphooxymethyl)pyrimidine. ATP + 4-Amino-5-hydroxymethyl-2-methylpyrimidine <=> ADP + 4-Amino-2-methyl-5-(phosphooxymethyl)pyrimidine (R03471, EC 2.7.1.49). Catalysed by hydroxymethylpyrimidine/phosphomethylpyrimidine kinase: thiD.
  Enzyme N6-(dihydrolipoyl)lysine <=> Enzyme N6-(lipoyl)lysine. Enzyme N6-(dihydrolipoyl)lysine + NAD+ <=> Enzyme N6-(lipoyl)lysine + NADH + H+ (R07618, EC 1.8.1.4). Catalysed by dihydrolipoyl dehydrogenase: lpdA (MVE64_04865), lpdA (MVE64_22720).
  L-Methionine => S-Adenosyl-L-methionine. Orthophosphate + Diphosphate + S-Adenosyl-L-methionine <=> ATP + L-Methionine + H2O (R00177, EC 2.5.1.6). Catalysed by S-adenosylmethionine synthetase: metK (MVE64_07630).
  Nicotinate => Nicotinate D-ribonucleotide. Nicotinate D-ribonucleotide + Diphosphate + ADP + Orthophosphate <=> Nicotinate + 5-Phospho-alpha-D-ribose 1-diphosphate + ATP + H2O + H+ (R01724, EC 6.3.4.21). Catalysed by nicotinate phosphoribosyltransferase: MVE64_24345.
  L-Cysteine => [Enzyme]-S-sulfanylcysteine. [Enzyme]-cysteine + L-Cysteine <=> [Enzyme]-S-sulfanylcysteine + L-Alanine (R07460, EC 2.8.1.7). Catalysed by cysteine desulfurase: MVE64_06160, MVE64_06335, MVE64_07200.
  Reduced FMN => Dimethylbenzimidazole. Reduced FMN + Oxygen <=> Dimethylbenzimidazole + D-Erythrose 4-phosphate + H2O (R09083, EC 1.13.11.79). Catalysed by 5,6-dimethylbenzimidazole synthase: bluB (MVE64_25375).
  Octanoic acid => [Lipoyl-carrier protein E2]-N6-octanoyl-L-lysine. ATP + Octanoic acid + Lipoyl-carrier protein E2 <=> [Lipoyl-carrier protein E2]-N6-octanoyl-L-lysine + AMP + Diphosphate (R12429, EC 6.3.1.20). Catalysed by lipoate---protein ligase: MVE64_00590.
  7,8-Dihydrobiopterin => Tetrahydrobiopterin. Tetrahydrobiopterin + NADP+ <=> 7,8-Dihydrobiopterin + NADPH + H+ (R11765, EC 1.5.1.3). Catalysed by dihydrofolate reductase: MVE64_03610.

## Other genes on the map
  folK (MVE64_13940): 2-amino-4-hydroxy-6-hydroxymethyldihydropteridine diphosphokinase [K00950; EC 2.7.6.3]

## Modules complete in this genome
  Adenine ribonucleotide biosynthesis, IMP => ADP,ATP (M00049)
  Pyrimidine ribonucleotide biosynthesis, UMP => UDP/UTP,CDP/CTP (M00052)
  C1-unit interconversion, prokaryotes (M00140)
  NAD biosynthesis, aspartate => quinolinate => NAD (M00115)
  Menaquinone biosynthesis, chorismate (+ polyprenyl-PP) => menaquinol (M00116)
  Coenzyme A biosynthesis, pantothenate => CoA (M00120)
  Siroheme biosynthesis, glutamyl-tRNA => siroheme (M00846)
  Heme biosynthesis, bacteria, glutamyl-tRNA => coproporphyrin III => heme (M00926)
  Pyridoxal phosphate biosynthesis, R5P + glyceraldehyde-3P + glutamine => pyridoxal-P (M00916)
